blankName (bsc-life/mteapy): Glycerolipid metabolism
Organism: Homo sapiens
76 reactions and 65 genes.

1. glycerol:NADP+ oxidoreductase, EC 1.1.1.1, 1.1.1.2, 1.1.1.21, 1.1.1.72
   glyceraldehyde + H+ + NADPH <-> glycerol + NADP+  (cytosol)
   Genes: AKR1B1 or AKR1A1 or ADH6 or ADH1A or ADH7 or ADH1B or ADH5 or AKR1B10 or ADH4 or ADH1C
   Evidence: PMID 11716357, 6753936, 6815419, 8916913, 9693960

2. D-Glyceraldehyde:NAD+ oxidoreductase, EC 1.2.1.3
   glyceraldehyde + H2O + NAD+ -> glycerate + 2 H+ + NADH  (cytosol)
   Genes: ALDH3A2 or ALDH2 or ALDH1B1 or ALDH9A1 or ALDH7A1
   Evidence: PMID 12705826, 170276, 6189823, 6285247, 8155713

3. glycerol:NADP+ oxidoreductase, EC 1.1.1.1, 1.1.1.2, 1.1.1.21, 1.1.1.72
   glycerol + NADP+ -> glyceraldehyde + H+ + NADPH  (mitochondria)
   Genes: AKR1B1 or AKR1A1 or ADH6 or ADH1A or ADH7 or ADH1B or ADH5 or AKR1B10 or ADH4 or ADH1C
   Evidence: PMID 11716357, 6753936, 6815419, 8916913, 9693960

4. D-Glyceraldehyde:NAD+ oxidoreductase, EC 1.2.1.3
   glyceraldehyde + H2O + NAD+ -> glycerate + 2 H+ + NADH  (mitochondria)
   Genes: ALDH3A2 or ALDH2 or ALDH1B1 or ALDH9A1 or ALDH7A1
   Evidence: PMID 12705826, 170276, 6189823, 6285247, 8155713

5. phosphatidylcholine 2-acylhydrolase, EC 3.1.1.4
   H2O + PC-LD pool -> 2-lysolecithin pool + H+ + fatty acid pool  (endoplasmic reticulum)
   Genes: PLA2G10 or PLA2G3 or PLA2G4C or PLA2G4A or PLA2G2D or PLA2G12A or PLA2G5 or PLA2G2F or PLA2G4D or PLB1 or PLA2G4F or PLA2G1B or PLAAT3 or PLA2G6 or PLA2G4E or PLA2G2A or PLA2G2E or PLA2G4B
   Evidence: PMID 11275266, 14744027, 7356635

6. MAR00486, EC 2.3.1.15
   lauroyl-CoA + sn-glycerol-3-phosphate -> 1-acylglycerol-3P-laur + CoA  (cytosol)
   Genes: GPAM or GPAT3 or GPAT4 or GPAT2
   Evidence: PMID 12573444, 17170135, 17389595

7. MAR00487, EC 2.3.1.15
   sn-glycerol-3-phosphate + tridecanoyl-CoA -> 1-acylglycerol-3P-tridec + CoA  (cytosol)
   Genes: GPAM or GPAT3 or GPAT4 or GPAT2
   Evidence: PMID 12573444, 17170135, 17389595

8. MAR00488, EC 2.3.1.15
   myristoyl-CoA + sn-glycerol-3-phosphate -> 1-acylglycerol-3P-myrist + CoA  (cytosol)
   Genes: GPAM or GPAT3 or GPAT4 or GPAT2
   Evidence: PMID 12573444, 17170135, 17389595

9. MAR00489, EC 2.3.1.15
   (9E)-tetradecenoyl-CoA + sn-glycerol-3-phosphate -> 1-acylglycerol-3P-9-tetrade + CoA  (cytosol)
   Genes: GPAM or GPAT3 or GPAT4 or GPAT2
   Evidence: PMID 12573444, 17170135, 17389595

10. MAR00490, EC 2.3.1.15
   (7Z)-tetradecenoyl-CoA + sn-glycerol-3-phosphate -> 1-acylglycerol-3P-7-tetrade + CoA  (cytosol)
   Genes: GPAM or GPAT3 or GPAT4 or GPAT2
   Evidence: PMID 12573444, 17170135, 17389595

11. MAR00491, EC 2.3.1.15
   5-tetradecenoyl-CoA + sn-glycerol-3-phosphate -> 1-acylglycerol-3P-5-tetrade + CoA  (cytosol)
   Genes: GPAM or GPAT3 or GPAT4 or GPAT2
   Evidence: PMID 12573444, 17170135, 17389595

12. MAR00492, EC 2.3.1.15
   pentadecanoyl-CoA + sn-glycerol-3-phosphate -> 1-acylglycerol-3P-pentade + CoA  (cytosol)
   Genes: GPAM or GPAT3 or GPAT4 or GPAT2
   Evidence: PMID 12573444, 17170135, 17389595

13. MAR00493, EC 2.3.1.15
   palmitoyl-CoA + sn-glycerol-3-phosphate -> 1-acylglycerol-3P-palm + CoA  (cytosol)
   Genes: GPAM or GPAT3 or GPAT4 or GPAT2
   Evidence: PMID 12573444, 17170135, 17389595

14. MAR00494, EC 2.3.1.15
   palmitoleoyl-CoA + sn-glycerol-3-phosphate -> 1-acylglycerol-3P-palmn + CoA  (cytosol)
   Genes: GPAM or GPAT3 or GPAT4 or GPAT2
   Evidence: PMID 12573444, 17170135, 17389595

15. MAR00495, EC 2.3.1.15
   7-hexadecenoyl-CoA + sn-glycerol-3-phosphate -> 1-acylglycerol-3P-7-hexade + CoA  (cytosol)
   Genes: GPAM or GPAT3 or GPAT4 or GPAT2
   Evidence: PMID 12573444, 17170135, 17389595

16. MAR00496, EC 2.3.1.15
   heptadecanoyl-CoA + sn-glycerol-3-phosphate -> 1-acylglycerol-3P-heptade + CoA  (cytosol)
   Genes: GPAM or GPAT3 or GPAT4 or GPAT2
   Evidence: PMID 12573444, 17170135, 17389595

17. MAR00497, EC 2.3.1.15
   (10Z)-heptadecenoyl-CoA + sn-glycerol-3-phosphate -> 1-acylglycerol-3P-10-heptade + CoA  (cytosol)
   Genes: GPAM or GPAT3 or GPAT4 or GPAT2
   Evidence: PMID 12573444, 17170135, 17389595

18. MAR00498, EC 2.3.1.15
   9-heptadecenoyl-CoA + sn-glycerol-3-phosphate -> 1-acylglycerol-3P-9-heptade + CoA  (cytosol)
   Genes: GPAM or GPAT3 or GPAT4 or GPAT2
   Evidence: PMID 12573444, 17170135, 17389595

19. MAR00499, EC 2.3.1.15
   sn-glycerol-3-phosphate + stearoyl-CoA -> 1-acylglycerol-3P-stea + CoA  (cytosol)
   Genes: GPAM or GPAT3 or GPAT4 or GPAT2
   Evidence: PMID 12573444, 17170135, 17389595

20. MAR00500, EC 2.3.1.15
   (13Z)-octadecenoyl-CoA + sn-glycerol-3-phosphate -> 1-acylglycerol-3P-13-octade + CoA  (cytosol)
   Genes: GPAM or GPAT3 or GPAT4 or GPAT2
   Evidence: PMID 12573444, 17170135, 17389595

21. MAR00501, EC 2.3.1.15
   cis-vaccenoyl-CoA + sn-glycerol-3-phosphate -> 1-acylglycerol-3P-cis-vac + CoA  (cytosol)
   Genes: GPAM or GPAT3 or GPAT4 or GPAT2
   Evidence: PMID 12573444, 17170135, 17389595

22. MAR00502, EC 2.3.1.15
   oleoyl-CoA + sn-glycerol-3-phosphate -> 1-acylglycerol-3P-ol + CoA  (cytosol)
   Genes: GPAM or GPAT3 or GPAT4 or GPAT2
   Evidence: PMID 12573444, 17170135, 17389595

23. MAR00503, EC 2.3.1.15
   (9E)-octadecenoyl-CoA + sn-glycerol-3-phosphate -> 1-acylglycerol-3P-9-octade + CoA  (cytosol)
   Genes: GPAM or GPAT3 or GPAT4 or GPAT2
   Evidence: PMID 12573444, 17170135, 17389595

24. MAR00504, EC 2.3.1.15
   (7Z)-octadecenoyl-CoA + sn-glycerol-3-phosphate -> 1-acylglycerol-3P-7-octade + CoA  (cytosol)
   Genes: GPAM or GPAT3 or GPAT4 or GPAT2
   Evidence: PMID 12573444, 17170135, 17389595

25. MAR00505, EC 2.3.1.15
   (6Z,9Z)-octadecadienoyl-CoA + sn-glycerol-3-phosphate -> 1-acylglycerol-3P-6,9-octa + CoA  (cytosol)
   Genes: GPAM or GPAT3 or GPAT4 or GPAT2
   Evidence: PMID 12573444, 17170135, 17389595

26. MAR00506, EC 2.3.1.15
   nonadecanoyl-CoA + sn-glycerol-3-phosphate -> 1-acylglycerol-3P-nanode + CoA  (cytosol)
   Genes: GPAM or GPAT3 or GPAT4 or GPAT2

27. MAR00507, EC 2.3.1.15
   eicosanoyl-CoA + sn-glycerol-3-phosphate -> 1-acylglycerol-3P-eico + CoA  (cytosol)
   Genes: GPAM or GPAT3 or GPAT4 or GPAT2
   Evidence: PMID 12573444, 17170135, 17389595

28. MAR00508, EC 2.3.1.15
   (13Z)-eicosenoyl-CoA + sn-glycerol-3-phosphate -> 1-acylglycerol-3P-13-eicose + CoA  (cytosol)
   Genes: GPAM or GPAT3 or GPAT4 or GPAT2
   Evidence: PMID 12573444, 17170135, 17389595

29. MAR00509, EC 2.3.1.15
   (11Z)-eicosenoyl-CoA + sn-glycerol-3-phosphate -> 1-acylglycerol-3P-11-eico + CoA  (cytosol)
   Genes: GPAM or GPAT3 or GPAT4 or GPAT2
   Evidence: PMID 12573444, 17170135, 17389595

30. MAR00510, EC 2.3.1.15
   9-eicosenoyl-CoA + sn-glycerol-3-phosphate -> 1-acylglycerol-3P-9-eicose + CoA  (cytosol)
   Genes: GPAM or GPAT3 or GPAT4 or GPAT2
   Evidence: PMID 12573444, 17170135, 17389595

31. MAR00511, EC 2.3.1.15
   (8Z,11Z)-eicosadienoyl-CoA + sn-glycerol-3-phosphate -> 1-acylglycerol-3P-8,11-eico + CoA  (cytosol)
   Genes: GPAM or GPAT3 or GPAT4 or GPAT2
   Evidence: PMID 12573444, 17170135, 17389595

32. MAR00512, EC 2.3.1.15
   (5Z,8Z,11Z)-eicosatrienoyl-CoA + sn-glycerol-3-phosphate -> 1-acylglycerol-3P-5,8,11-eico + CoA  (cytosol)
   Genes: GPAM or GPAT3 or GPAT4 or GPAT2
   Evidence: PMID 12573444, 17170135, 17389595

33. MAR00513, EC 2.3.1.15
   heneicosanoyl-CoA + sn-glycerol-3-phosphate -> 1-acylglycerol-3P-heneico + CoA  (cytosol)
   Genes: GPAM or GPAT3 or GPAT4 or GPAT2

34. MAR00514, EC 2.3.1.15
   docosanoyl-CoA + sn-glycerol-3-phosphate -> 1-acylglycerol-3P-docosa + CoA  (cytosol)
   Genes: GPAM or GPAT3 or GPAT4 or GPAT2
   Evidence: PMID 12573444, 17170135, 17389595

35. MAR00515, EC 2.3.1.15
   (13Z)-docosenoyl-CoA + sn-glycerol-3-phosphate -> 1-acylglycerol-3P-13-docose + CoA  (cytosol)
   Genes: GPAM or GPAT3 or GPAT4 or GPAT2
   Evidence: PMID 12573444, 17170135, 17389595

36. MAR00516, EC 2.3.1.15
   (11Z)-docosenoyl-CoA + sn-glycerol-3-phosphate -> 1-acylglycerol-3P-11-docose + CoA  (cytosol)
   Genes: GPAM or GPAT3 or GPAT4 or GPAT2
   Evidence: PMID 12573444, 17170135, 17389595

37. MAR00517, EC 2.3.1.15
   sn-glycerol-3-phosphate + tricosanoyl-CoA -> 1-acylglycerol-3P-trico + CoA  (cytosol)
   Genes: GPAM or GPAT3 or GPAT4 or GPAT2
   Evidence: PMID 12573444, 17170135, 17389595

38. MAR00518, EC 2.3.1.15
   sn-glycerol-3-phosphate + tetracosanoyl-CoA -> 1-acylglycerol-3P-tetraco + CoA  (cytosol)
   Genes: GPAM or GPAT3 or GPAT4 or GPAT2
   Evidence: PMID 12573444, 17170135, 17389595

39. MAR00519, EC 2.3.1.15
   (15Z)-tetracosenoyl-CoA + sn-glycerol-3-phosphate -> 1-acylglycerol-3P-15-tetra + CoA  (cytosol)
   Genes: GPAM or GPAT3 or GPAT4 or GPAT2
   Evidence: PMID 12573444, 17170135, 17389595

40. MAR00520, EC 2.3.1.15
   hexacosanoyl-CoA + sn-glycerol-3-phosphate -> 1-acylglycerol-3P-hexacosa + CoA  (cytosol)
   Genes: GPAM or GPAT3 or GPAT4 or GPAT2
   Evidence: PMID 12573444, 17170135, 17389595

41. MAR00521, EC 2.3.1.15
   hexacosenoyl-CoA + sn-glycerol-3-phosphate -> 1-acylglycerol-3P-hexecose + CoA  (cytosol)
   Genes: GPAM or GPAT3 or GPAT4 or GPAT2
   Evidence: PMID 12573444, 17170135, 17389595

42. MAR00522, EC 2.3.1.15
   linolenoyl-CoA + sn-glycerol-3-phosphate -> 1-acylglycerol-3P-linolen + CoA  (cytosol)
   Genes: GPAM or GPAT3 or GPAT4 or GPAT2
   Evidence: PMID 12573444, 17170135, 17389595

43. MAR00523, EC 2.3.1.15
   (6Z,9Z,12Z,15Z)-octadecatetraenoyl-CoA + sn-glycerol-3-phosphate -> 1-acylglycerol-3P-6,9,12,15-octa + CoA  (cytosol)
   Genes: GPAM or GPAT3 or GPAT4 or GPAT2
   Evidence: PMID 12573444, 17170135, 17389595

44. MAR00524, EC 2.3.1.15
   (8Z,11Z,14Z,17Z)-eicosatetraenoyl-CoA + sn-glycerol-3-phosphate -> 1-acylglycerol-3P-8,11,14,17-eico + CoA  (cytosol)
   Genes: GPAM or GPAT3 or GPAT4 or GPAT2
   Evidence: PMID 12573444, 17170135, 17389595

45. MAR00525, EC 2.3.1.15
   (5Z,8Z,11Z,14Z,17Z)-eicosapentaenoyl-CoA + sn-glycerol-3-phosphate -> 1-acylglycerol-3P-5,8,11,14,17-eico + CoA  (cytosol)
   Genes: GPAM or GPAT3 or GPAT4 or GPAT2
   Evidence: PMID 12573444, 17170135, 17389595

46. MAR00526, EC 2.3.1.15
   (7Z,10Z,13Z,16Z,19Z)-docosapentaenoyl-CoA + sn-glycerol-3-phosphate -> 1-acylglycerol-3P-7,10,13,16,19-docosa + CoA  (cytosol)
   Genes: GPAM or GPAT3 or GPAT4 or GPAT2
   Evidence: PMID 12573444, 17170135, 17389595

47. MAR00527, EC 2.3.1.15
   (9Z,12Z,15Z,18Z,21Z)-tetracosapentaenoyl-CoA + sn-glycerol-3-phosphate -> 1-acylglycerol-3P-9,12,15,18,21-tetra + CoA  (cytosol)
   Genes: GPAM or GPAT3 or GPAT4 or GPAT2
   Evidence: PMID 12573444, 17170135, 17389595

48. MAR00528, EC 2.3.1.15
   (6Z,9Z,12Z,15Z,18Z,21Z)-tetracosahexaenoyl-CoA + sn-glycerol-3-phosphate -> 1-acylglycerol-3P-6,9,12,15,18,21-tetra + CoA  (cytosol)
   Genes: GPAM or GPAT3 or GPAT4 or GPAT2
   Evidence: PMID 12573444, 17170135, 17389595

49. MAR00529, EC 2.3.1.15
   (4Z,7Z,10Z,13Z,16Z,19Z)-docosahexaenoyl-CoA + sn-glycerol-3-phosphate -> 1-acylglycerol-3P-4,7,10,13,16,19-doco + CoA  (cytosol)
   Genes: GPAM or GPAT3 or GPAT4 or GPAT2
   Evidence: PMID 12573444, 17170135, 17389595

50. MAR00530, EC 2.3.1.15
   (11Z,14Z,17Z)-eicosatrienoyl-CoA + sn-glycerol-3-phosphate -> 1-acylglycerol-3P-11,14,17-eico + CoA  (cytosol)
   Genes: GPAM or GPAT3 or GPAT4 or GPAT2
   Evidence: PMID 12573444, 17170135, 17389595

51. MAR00531, EC 2.3.1.15
   13,16,19-docosatrienoyl-CoA + sn-glycerol-3-phosphate -> 1-acylglycerol-3P-13,16,19-doco + CoA  (cytosol)
   Genes: GPAM or GPAT3 or GPAT4 or GPAT2
   Evidence: PMID 12573444, 17170135, 17389595

52. MAR00532, EC 2.3.1.15
   10,13,16,19-docosatetraenoyl-CoA + sn-glycerol-3-phosphate -> 1-acylglycerol-3P-10,13,16,19-doco + CoA  (cytosol)
   Genes: GPAM or GPAT3 or GPAT4 or GPAT2
   Evidence: PMID 12573444, 17170135, 17389595

53. MAR00533, EC 2.3.1.15
   12,15,18,21-tetracosatetraenoyl-CoA + sn-glycerol-3-phosphate -> 1-acylglycerol-3P-12,15,18,21-tetra + CoA  (cytosol)
   Genes: GPAM or GPAT3 or GPAT4 or GPAT2
   Evidence: PMID 12573444, 17170135, 17389595

54. MAR00534, EC 2.3.1.15
   linoleoyl-CoA + sn-glycerol-3-phosphate -> 1-acylglycerol-3P-lin + CoA  (cytosol)
   Genes: GPAM or GPAT3 or GPAT4 or GPAT2
   Evidence: PMID 12573444, 17170135, 17389595

55. MAR00535, EC 2.3.1.15
   gamma-linolenoyl-CoA + sn-glycerol-3-phosphate -> 1-acylglycerol-3P-gamma-lin + CoA  (cytosol)
   Genes: GPAM or GPAT3 or GPAT4 or GPAT2
   Evidence: PMID 12573444, 17170135, 17389595

56. MAR00536, EC 2.3.1.15
   dihomo-gamma-linolenoyl-CoA + sn-glycerol-3-phosphate -> 1-acylglycerol-3P-dihomo-gamma + CoA  (cytosol)
   Genes: GPAM or GPAT3 or GPAT4 or GPAT2
   Evidence: PMID 12573444, 17170135, 17389595

57. MAR00537, EC 2.3.1.15
   arachidonyl-CoA + sn-glycerol-3-phosphate -> 1-acylglycerol-3P-arach + CoA  (cytosol)
   Genes: GPAM or GPAT3 or GPAT4 or GPAT2
   Evidence: PMID 12573444, 17170135, 17389595

58. MAR00538, EC 2.3.1.15
   (7Z,10Z,13Z,16Z)-docosatetraenoyl-CoA + sn-glycerol-3-phosphate -> 1-acylglycerol-3P-7,10,13,16-docosa + CoA  (cytosol)
   Genes: GPAM or GPAT3 or GPAT4 or GPAT2
   Evidence: PMID 12573444, 17170135, 17389595

59. MAR00539, EC 2.3.1.15
   (9Z,12Z,15Z,18Z)-tetracosatetraenoyl-CoA + sn-glycerol-3-phosphate -> 1-acylglycerol-3P-9,12,15,18-tetraco + CoA  (cytosol)
   Genes: GPAM or GPAT3 or GPAT4 or GPAT2
   Evidence: PMID 12573444, 17170135, 17389595

60. MAR00540, EC 2.3.1.15
   (6Z,9Z,12Z,15Z,18Z)-tetracosapentaenoyl-CoA + sn-glycerol-3-phosphate -> 1-acylglycerol-3P-6,9,12,15,18-tetraco + CoA  (cytosol)
   Genes: GPAM or GPAT3 or GPAT4 or GPAT2
   Evidence: PMID 12573444, 17170135, 17389595

61. MAR00541, EC 2.3.1.15
   (4Z,7Z,10Z,13Z,16Z)-docosapentaenoyl-CoA + sn-glycerol-3-phosphate -> 1-acylglycerol-3P-4,7,10,13,16-docosa + CoA  (cytosol)
   Genes: GPAM or GPAT3 or GPAT4 or GPAT2
   Evidence: PMID 12573444, 17170135, 17389595

62. MAR00542, EC 2.3.1.15
   (11Z,14Z)-eicosadienoyl-CoA + sn-glycerol-3-phosphate -> 1-acylglycerol-3P-11,14-eicosa + CoA  (cytosol)
   Genes: GPAM or GPAT3 or GPAT4 or GPAT2
   Evidence: PMID 12573444, 17170135, 17389595

63. MAR00543, EC 2.3.1.15
   (13Z,16Z)-docosadienoyl-CoA + sn-glycerol-3-phosphate -> 1-acylglycerol-3P-13,16-docosa + CoA  (cytosol)
   Genes: GPAM or GPAT3 or GPAT4 or GPAT2
   Evidence: PMID 12573444, 17170135, 17389595

64. MAR00544, EC 2.3.1.15
   10,13,16-docosatrienoyl-CoA + sn-glycerol-3-phosphate -> 1-acylglycerol-3P-10,13,16-docosa + CoA  (cytosol)
   Genes: GPAM or GPAT3 or GPAT4 or GPAT2
   Evidence: PMID 12573444, 17170135, 17389595

65. ATP:acylglycerol 3-phosphotransferase, EC 2.7.1.94
   1-acylglycerol-LD-TG1 pool + ATP -> ADP + H+ + 1-acylglycerol-3P pool  (cytosol)
   Genes: AGK

66. acyl-CoA:1-acyl-sn-glycerol-3-phosphate 2-O-acyltransferase, EC 2.3.1.51
   1-acylglycerol-3P pool + acyl-CoA pool -> CoA + phosphatidate-LD-TAG pool  (cytosol)
   Genes: ABHD5 or AGPAT4 or MBOAT2 or AGPAT5 or AGPAT3 or AGPAT2 or MBOAT1 or LCLAT1 or AGPAT1
   Evidence: PMID 16620771

67. 1,2-diacyl-sn-glycerol 3-phosphate phosphohydrolase, EC 3.1.3.4
   H2O + phosphatidate-LD-TAG pool -> 1,2-diacylglycerol-LD-TAG pool + Pi  (cytosol)
   Genes: PLPP1 or LPIN2 or PLPPR2 or PLPPR4 or PLPPR3 or LPIN3 or LPIN1 or PLPP2 or PLPP5 or PLPP3 or PLPP4
   Evidence: PMID 15258914, 8403799

68. ATP:acylglycerol 3-phosphotransferase, EC 2.7.1.94
   1-acylglycerol-LD-PC pool + ATP -> ADP + H+ + 1-acylglycerol-3P pool  (cytosol)
   Genes: AGK

69. ATP:acylglycerol 3-phosphotransferase, EC 2.7.1.94
   1-acylglycerol-LD-PE pool + ATP -> ADP + H+ + 1-acylglycerol-3P pool  (cytosol)
   Genes: AGK

70. ATP:acylglycerol 3-phosphotransferase, EC 2.7.1.94
   1-acylglycerol-LD-PS pool + ATP -> ADP + H+ + 1-acylglycerol-3P pool  (cytosol)
   Genes: AGK

71. ATP:acylglycerol 3-phosphotransferase, EC 2.7.1.94
   1-acylglycerol-LD-PI pool + ATP -> ADP + H+ + 1-acylglycerol-3P pool  (cytosol)
   Genes: AGK

72. ATP:acylglycerol 3-phosphotransferase, EC 2.7.1.94
   1-acylglycerol-LD-SM pool + ATP -> ADP + H+ + 1-acylglycerol-3P pool  (cytosol)
   Genes: AGK

73. ethanolamine-phosphate phosphate-lyase (deaminating, EC 4.2.3.2
   ethanolamine-phosphate + H2O -> acetaldehyde + H+ + NH3 + Pi  (cytosol)
   Genes: ETNPPL
   Evidence: PMID 5498429

74. Glycerone phosphate phosphohydrolase, EC 3.1.3.1
   DHAP + H2O <-> glycerone + Pi  (extracellular)
   Genes: ALPL or ALPP or ALPG or ALPI
   Evidence: PMID 1730777, 3042787

75. phosphatidylcholine 2-acylhydrolase, EC 3.1.1.4
   H2O + PC-LD pool -> 2-lysolecithin pool + H+ + fatty acid pool  (lysosome)
   Genes: PLA2G10 or PLA2G3 or PLA2G4C or PLA2G4A or PLA2G2D or PLA2G12A or PLA2G5 or PLA2G2F or PLA2G4D or PLB1 or PLA2G4F or PLA2G1B or PLAAT3 or PLA2G6 or PLA2G4E or PLA2G2A or PLA2G2E or PLA2G4B
   Evidence: PMID 11275266, 14744027, 7356635

76. CDPethanolamine:1-alkyl-2-acylglycerol ethanolaminephosphotransferase, EC 2.7.8.1
   1-alkyl-2-acylglycerol + CDP-ethanolamine -> 1-alkyl-2-acylglycerophosphoethanolamine + CMP + H+  (cytosol)
   Genes: CEPT1 or SELENOI